One subsystem of Model Exported from COBRA Toolbox (emilpaulitz/PCM), a genome-scale metabolic model of Arabidopsis thaliana: 10 reactions and 9 genes.

- H2O, water + Glucono-delta-lactone-6-phosphate → H+, proton + 6-Phospho-D-gluconate in the chloroplast. 6-Phosphogluconolactonase (EC 3.1.1.31), encoded by LOC102586717 or LOC102598227 or LOC102599432.
- Adenosine 5-triphosphate + H+, proton + D-Fructose 6-phosphate → Adenosine 5-diphosphate + Fructose 1,6-bisphosphate in the chloroplast. ATP:D-fructose-6-phosphate 1-phosphotransferase (EC 2.7.1.11), encoded by LOC102586088 or lcl_NW_006239010.1_prot_XP_006346747.1_10892.
- alpha-D-Ribose 1-phosphate ⇌ 2 H+, proton + D-Ribose 5-phosphate in the chloroplast. D-Ribose 1,5-phosphomutase (EC 5.4.2.2), encoded by PGM [At5g51820].
- NAD+ + 6-Phospho-D-gluconate ⇌ NADH + CO2, carbon dioxide + Ribulose 5-phosphate in the chloroplast. 6PG dehydrogenase (EC 1.1.1.44), encoded by lcl_NW_006239253.1_prot_XP_006360699.1_28339.
- NADP+ + 6-Phospho-D-gluconate ⇌ NADPH + CO2, carbon dioxide + Ribulose 5-phosphate in the chloroplast. 6PG dehydrogenase (EC 1.1.1.44), encoded by lcl_NW_006239253.1_prot_XP_006360699.1_28339.
- H2O, water + NADP+ + Glyceraldehyde 3-phosphate → NADPH + 2 H+, proton + 3-Phosphoglycerate in the chloroplast. D-glyceraldehyde 3-phosphate:NADP+ oxidoreductase (EC 1.2.1.9, 1.2.1.90), no gene assigned. Imported from aragem model, gpr from Uniprot
- NAD+ + beta-D-Glucose → NADH + H+, proton + D-Glucono-1,5-lactone in the chloroplast. beta-D-glucose:NAD+ 1-oxoreductase (EC 1.1.1.47), encoded by GRMZM2G177077_T01.CDS. Evidence and GPR from Uniprot or BRENDA
- H2O, water + D-Glucono-1,5-lactone → D-Gluconic acid in the chloroplast. D-glucono-1,5-lactone lactonohydrolase (EC 3.1.1.17), no gene assigned. Evidence and GPR from Uniprot or BRENDA
- Adenosine 5-triphosphate + D-Gluconic acid → Adenosine 5-diphosphate + 2 H+, proton + 6-Phospho-D-gluconate in the chloroplast. ATP:D-gluconate 6-phosphotransferase (EC 2.7.1.12), encoded by Potri.019G048200. Evidence and GPR from Uniprot or BRENDA
- NADP+ + beta-D-Glucose → NADPH + H+, proton + D-Glucono-1,5-lactone in the chloroplast. beta-D-glucose:NADP+ 1-oxoreductase (EC 1.1.1.47), encoded by GRMZM2G177077_T01.CDS. Evidence and GPR from Uniprot or BRENDA

Genes: LOC102586088, lcl_NW_006239010.1_prot_XP_006346747.1_10892, lcl_NW_006239253.1_prot_XP_006360699.1_28339, LOC102586717, LOC102598227, LOC102599432, PGM, GRMZM2G177077_T01.CDS, Potri.019G048200

Subsystem: Pentose phosphate pathway